# Microbial metabolism in diverse environments - Ensifer adhaerens OV14 (part 1 of 3)
KEGG pathway ead01120
Organism: Ensifer adhaerens OV14 (Prokaryotes > Bacteria > Alphaproteobacteria > Ensifer)
The steps and any description are KEGG's general ones. This genome's genes are matched to them by orthology.
Class: Pathway map

[Pentose phosphate pathway (Pentose phosphate cycle) (module M00004, complete in this genome)]
1. beta-D-Glucose 6-phosphate <=> D-Glucono-1,5-lactone 6-phosphate. beta-D-Glucose 6-phosphate + NADP+ <=> D-Glucono-1,5-lactone 6-phosphate + NADPH + H+ (R02736, EC 1.1.1.363, 1.1.1.49). Catalysed by glucose-6-phosphate 1-dehydrogenase: OV14_1618. Alternatively: beta-D-Glucose 6-phosphate + NAD+ <=> D-Glucono-1,5-lactone 6-phosphate + NADH + H+ (R10907, EC 1.1.1.363). Catalysed by glucose-6-phosphate 1-dehydrogenase: OV14_1618.
2. D-Glucono-1,5-lactone 6-phosphate <=> 6-Phospho-D-gluconate. D-Glucono-1,5-lactone 6-phosphate + H2O <=> 6-Phospho-D-gluconate (R02035, EC 3.1.1.31). Catalysed by 6-phosphogluconolactonase: OV14_1617.
3. 6-Phospho-D-gluconate <=> D-Ribulose 5-phosphate. 6-Phospho-D-gluconate + NADP+ <=> D-Ribulose 5-phosphate + CO2 + NADPH + H+ (R01528, EC 1.1.1.44). Catalysed by 6-phosphogluconate dehydrogenase: OV14_3154. Alternatively: 6-Phospho-D-gluconate + NAD+ <=> D-Ribulose 5-phosphate + CO2 + NADH + H+ (R10221, EC 1.1.1.343). Catalysed by 6-phosphogluconate dehydrogenase: OV14_3154.
4. D-Ribulose 5-phosphate <=> D-Xylulose 5-phosphate (R01529, EC 5.1.3.1). Catalysed by ribulose-phosphate 3-epimerase: rpe (OV14_2937).
5. From the product of step 3: D-Ribulose 5-phosphate <=> D-Ribose 5-phosphate. D-Ribose 5-phosphate <=> D-Ribulose 5-phosphate (R01056, EC 5.3.1.6). Catalysed by ribose 5-phosphate isomerase A: rpiA (OV14_3044).
6. D-Ribose 5-phosphate + D-Xylulose 5-phosphate <=> Sedoheptulose 7-phosphate + D-Glyceraldehyde 3-phosphate. Sedoheptulose 7-phosphate + D-Glyceraldehyde 3-phosphate <=> D-Ribose 5-phosphate + D-Xylulose 5-phosphate (R01641, EC 2.2.1.1). Catalysed by transketolase: OV14_0247, OV14_a1401, OV14_a1402, OV14_b1224, OV14_b1225.
7. Sedoheptulose 7-phosphate + D-Glyceraldehyde 3-phosphate <=> D-Erythrose 4-phosphate + D-Fructose 6-phosphate (R08575, EC 2.2.1.2). Catalysed by transaldolase: OV14_0608.
8. D-Erythrose 4-phosphate + D-Xylulose 5-phosphate <=> D-Fructose 6-phosphate + D-Glyceraldehyde 3-phosphate. D-Fructose 6-phosphate + D-Glyceraldehyde 3-phosphate <=> D-Erythrose 4-phosphate + D-Xylulose 5-phosphate (R01067, EC 2.2.1.1). Catalysed by transketolase: OV14_0247, OV14_a1401, OV14_a1402, OV14_b1224, OV14_b1225.
9. D-Fructose 6-phosphate <=> alpha-D-Glucose 6-phosphate. alpha-D-Glucose 6-phosphate <=> D-Fructose 6-phosphate (R13199, EC 5.3.1.9). Catalysed by glucose-6-phosphate isomerase: pgi (OV14_1408).
10. alpha-D-Glucose 6-phosphate <=> beta-D-Glucose 6-phosphate (R02739, EC 5.3.1.9). Catalysed by glucose-6-phosphate isomerase: pgi.

[Entner-Doudoroff pathway, glucose-6P => glyceraldehyde-3P + pyruvate (module M00008, complete in this genome)]
1. beta-D-Glucose 6-phosphate <=> D-Glucono-1,5-lactone 6-phosphate. Reaction R02736 (OV14_1618), as in step 1 of module M00004.
2. D-Glucono-1,5-lactone 6-phosphate <=> 6-Phospho-D-gluconate. Reaction R02035 (OV14_1617), as in step 2 of module M00004.
3. 6-Phospho-D-gluconate <=> 2-Dehydro-3-deoxy-6-phospho-D-gluconate. 6-Phospho-D-gluconate <=> 2-Dehydro-3-deoxy-6-phospho-D-gluconate + H2O (R02036, EC 4.2.1.12). Catalysed by phosphogluconate dehydratase: OV14_1616.
4. 2-Dehydro-3-deoxy-6-phospho-D-gluconate <=> D-Glyceraldehyde 3-phosphate + Pyruvate (R05605, EC 4.1.2.14). Catalysed by 2-dehydro-3-deoxyphosphogluconate aldolase / (4S)-4-hydroxy-2-oxoglutarate aldolase: OV14_0400, OV14_b1218.

[Ectoine degradation, ectoine => aspartate (module M00919, complete in this genome)]
1. Ectoine <=> N(alpha)-Acetyl-L-2,4-diaminobutyrate. Ectoine + H2O <=> N(alpha)-Acetyl-L-2,4-diaminobutyrate (R09800, EC 3.5.4.44). Catalysed by ectoine hydrolase: OV14_b1416.
2. N(alpha)-Acetyl-L-2,4-diaminobutyrate <=> L-2,4-Diaminobutanoate. N(alpha)-Acetyl-L-2,4-diaminobutyrate + H2O <=> L-2,4-Diaminobutanoate + Acetate (R09801, EC 3.5.1.125). Catalysed by N2-acetyl-L-2,4-diaminobutanoate deacetylase: OV14_b1417.
3. L-2,4-Diaminobutanoate <=> L-Aspartate 4-semialdehyde. L-Glutamate + L-Aspartate 4-semialdehyde <=> 2-Oxoglutarate + L-2,4-Diaminobutanoate (R06977, EC 2.6.1.76). Catalysed by L-2,4-diaminobutyrate transaminase: OV14_b1405.
4. L-Aspartate 4-semialdehyde <=> L-Aspartate. L-Aspartate 4-semialdehyde + NAD+ + H2O <=> L-Aspartate + NADH + H+ (R09805, EC 1.2.1.-). Catalysed by aspartate-semialdehyde dehydrogenase: OV14_b1406.

[Assimilatory nitrate reduction, nitrate => ammonia (module M00531, complete in this genome)]
1. Nitrate <=> Nitrite. Nitrite + Acceptor + H2O <=> Nitrate + Reduced acceptor (R00798, EC 1.7.99.-). Catalysed by assimilatory nitrate reductase catalytic subunit: narB (OV14_b0114); nitrate reductase (cytochrome): napA (OV14_a0231); nitrate reductase (cytochrome), electron transfer subunit: napB (OV14_a0232).
2. Nitrite <=> Ammonia. Ammonia + 3 NAD+ + 2 H2O <=> Nitrite + 3 NADH + 3 H+ (R00787, EC 1.7.1.4). Catalysed by nitrite reductase [NAD(P)H] small subunit: nirD (OV14_b0115); nitrite reductase [NAD(P)H] large subunit: OV14_b0116. Alternatively: Ammonia + 3 NADP+ + 2 H2O <=> Nitrite + 3 NADPH + 3 H+ (R00789, EC 1.7.1.4). Catalysed by nitrite reductase [NAD(P)H] small subunit: nirD; nitrite reductase [NAD(P)H] large subunit: OV14_b0116.

[Phosphate acetyltransferase-acetate kinase pathway, acetyl-CoA => acetate (module M00579, complete in this genome)]
1. Acetyl-CoA <=> Acetyl phosphate. Acetyl-CoA + Orthophosphate <=> CoA + Acetyl phosphate (R00230, EC 2.3.1.8). Catalysed by phosphate acetyltransferase: dme (OV14_a1357), pta (OV14_b0394).
2. Acetyl phosphate <=> Acetate. ATP + Acetate <=> ADP + Acetyl phosphate (R00315, EC 2.7.2.1). Catalysed by acetate kinase: ackA (OV14_b0393).

[CAM (Crassulacean acid metabolism), light (module M00169, complete in this genome)]
1. (S)-Malate <=> Pyruvate + CO2. (S)-Malate + NADP+ <=> Pyruvate + CO2 + NADPH + H+ (R00216, EC 1.1.1.40). Catalysed by malate dehydrogenase (oxaloacetate-decarboxylating)(NADP+): OV14_1314, dme (OV14_3018), OV14_b1136.
2. Pyruvate <=> Phosphoenolpyruvate. ATP + Pyruvate + Orthophosphate <=> AMP + Phosphoenolpyruvate + Diphosphate (R00206, EC 2.7.9.1). Catalysed by pyruvate, orthophosphate dikinase: ppdK (OV14_1883).

[Reductive pentose phosphate cycle (Calvin cycle) (module M00165, partly present)]
1. CO2 + D-Ribulose 1,5-bisphosphate <=> 3-Phospho-D-glycerate. Reaction R00024. No gene is listed for this step.
2. 3-Phospho-D-glycerate <=> 3-Phospho-D-glyceroyl phosphate. ATP + 3-Phospho-D-glycerate <=> ADP + 3-Phospho-D-glyceroyl phosphate (R01512, EC 2.7.2.3). Catalysed by phosphoglycerate kinase: OV14_0250.
3. 3-Phospho-D-glyceroyl phosphate <=> D-Glyceraldehyde 3-phosphate. D-Glyceraldehyde 3-phosphate + Orthophosphate + NAD+ <=> 3-Phospho-D-glyceroyl phosphate + NADH + H+ (R01061, EC 1.2.1.12). Catalysed by glyceraldehyde 3-phosphate dehydrogenase (phosphorylating): OV14_0248.
4. D-Glyceraldehyde 3-phosphate <=> Glycerone phosphate (R01015, EC 5.3.1.1). Catalysed by triosephosphate isomerase (TIM): OV14_2506.
5. D-Glyceraldehyde 3-phosphate + Glycerone phosphate <=> D-Fructose 1,6-bisphosphate. D-Fructose 1,6-bisphosphate <=> Glycerone phosphate + D-Glyceraldehyde 3-phosphate (R01068, EC 4.1.2.13). Catalysed by fructose-bisphosphate aldolase, class I: fbaB (OV14_0251); fructose-bisphosphate aldolase, class II: cbbA1 (OV14_a0510).
6. D-Fructose 1,6-bisphosphate <=> D-Fructose 6-phosphate. Reaction R00762. No gene is listed for this step.
7. D-Fructose 6-phosphate + D-Glyceraldehyde 3-phosphate <=> D-Erythrose 4-phosphate + D-Xylulose 5-phosphate. Reaction R01067 (OV14_0247, OV14_a1401, OV14_a1402, OV14_b1224, OV14_b1225), as in step 8 of module M00004.
8. D-Erythrose 4-phosphate + Glycerone phosphate <=> Sedoheptulose 1,7-bisphosphate. Sedoheptulose 1,7-bisphosphate <=> Glycerone phosphate + D-Erythrose 4-phosphate (R01829, EC 4.1.2.13). Catalysed by fructose-bisphosphate aldolase, class I: fbaB; fructose-bisphosphate aldolase, class II: cbbA1.
9. From the product of step 7: D-Erythrose 4-phosphate + D-Fructose 6-phosphate <=> Sedoheptulose 7-phosphate + D-Glyceraldehyde 3-phosphate. Reaction R08575 (OV14_0608), as in step 7 of module M00004.
10. From the product of step 8: Sedoheptulose 1,7-bisphosphate <=> Sedoheptulose 7-phosphate. Reaction R01845. No gene is listed for this step.
11. Sedoheptulose 7-phosphate + D-Glyceraldehyde 3-phosphate <=> D-Ribose 5-phosphate + D-Xylulose 5-phosphate. Reaction R01641 (OV14_0247, OV14_a1401, OV14_a1402, OV14_b1224, OV14_b1225), as in step 6 of module M00004.
12. D-Ribose 5-phosphate <=> D-Ribulose 5-phosphate. Reaction R01056 (rpiA), as in step 5 of module M00004.
13. From the product of step 11: D-Xylulose 5-phosphate <=> D-Ribulose 5-phosphate. Reaction R01529 (rpe), as in step 4 of module M00004.
14. D-Ribulose 5-phosphate <=> D-Ribulose 1,5-bisphosphate. Reaction R01523. No gene is listed for this step.

[Reductive citrate cycle (Arnon-Buchanan cycle) (module M00173, partly present)]
1. Acetyl-CoA <=> Pyruvate. Reaction R01196 or R10866. No gene is listed for this step.
2. Pyruvate <=> Phosphoenolpyruvate. Reaction R00206 (ppdK), as in step 2 of module M00169.
3. Phosphoenolpyruvate <=> Oxaloacetate. Reaction R00345. No gene is listed for this step.
Alternative to steps 2-3: Pyruvate <=> Oxaloacetate. ATP + Pyruvate + HCO3- <=> ADP + Orthophosphate + Oxaloacetate (R00344, EC 6.4.1.1). Catalysed by pyruvate carboxylase: OV14_0804, OV14_a1670.
4. Oxaloacetate <=> (S)-Malate. (S)-Malate + NAD+ <=> Oxaloacetate + NADH + H+ (R00342, EC 1.1.1.37). Catalysed by malate dehydrogenase: OV14_0624.
5. (S)-Malate <=> Fumarate. (S)-Malate <=> Fumarate + H2O (R01082, EC 4.2.1.2). Catalysed by fumarate hydratase, class II: fumC (OV14_3048).
6. Fumarate <=> Succinate. Quinone + Succinate <=> Hydroquinone + Fumarate (R02164, EC 1.3.5.1). Catalysed by succinate dehydrogenase flavoprotein subunit: sdhA (OV14_0628); succinate dehydrogenase iron-sulfur subunit: sdhB (OV14_0627); succinate dehydrogenase cytochrome b subunit: OV14_0630; succinate dehydrogenase membrane anchor subunit: OV14_0629.
7. Succinate <=> Succinyl-CoA. ATP + Succinate + CoA <=> ADP + Orthophosphate + Succinyl-CoA (R00405, EC 6.2.1.5). Catalysed by succinyl-CoA synthetase alpha subunit: sucD (OV14_0622); succinyl-CoA synthetase beta subunit: sucC (OV14_0623).
8. Succinyl-CoA <=> 2-Oxoglutarate. Reaction R01197. No gene is listed for this step.
9. 2-Oxoglutarate <=> Isocitrate. Isocitrate + NADP+ <=> 2-Oxoglutarate + CO2 + NADPH + H+ (R00267, EC 1.1.1.42). Catalysed by isocitrate dehydrogenase: icd (OV14_2971).
10. Isocitrate <=> cis-Aconitate. Isocitrate <=> cis-Aconitate + H2O (R01900, EC 4.2.1.3). Catalysed by aconitate hydratase: acnA (OV14_0748).
11. cis-Aconitate <=> Citrate. Citrate <=> cis-Aconitate + H2O (R01325, EC 4.2.1.3). Catalysed by aconitate hydratase: acnA.
12. Citrate <=> (3S)-Citryl-CoA. Reaction R01322. No gene is listed for this step.
13. (3S)-Citryl-CoA <=> Oxaloacetate + Acetyl-CoA. Reaction R00354. No gene is listed for this step.

[Benzoate degradation, benzoate => catechol / methylbenzoate => methylcatechol (module M00551, partly present)]
1. Benzoate <=> (1R,6S)-1,6-Dihydroxycyclohexa-2,4-diene-1-carboxylate. Benzoate + NADH + H+ + Oxygen <=> (1R,6S)-1,6-Dihydroxycyclohexa-2,4-diene-1-carboxylate + NAD+ (R05621, EC 1.14.12.10). Catalysed by benzoate/toluate 1,2-dioxygenase subunit alpha: OV14_a1477; benzoate/toluate 1,2-dioxygenase reductase component: OV14_a1475.
2. (1R,6S)-1,6-Dihydroxycyclohexa-2,4-diene-1-carboxylate <=> Catechol. (1R,6S)-1,6-Dihydroxycyclohexa-2,4-diene-1-carboxylate + NAD+ <=> Catechol + NADH + CO2 + H+ (R00813, EC 1.3.1.25). Catalysed by dihydroxycyclohexadiene carboxylate dehydrogenase: fabG2 (OV14_a1474).
3. New starting compound: Toluate <=> cis-1,2-Dihydroxy-4-methylcyclohexa-3,5-diene-1-carboxylate. Toluate + Oxygen + NADH + H+ <=> cis-1,2-Dihydroxy-4-methylcyclohexa-3,5-diene-1-carboxylate + NAD+ (R05290, EC 1.14.12.-). Catalysed by benzoate/toluate 1,2-dioxygenase subunit alpha: OV14_a1477; benzoate/toluate 1,2-dioxygenase reductase component: OV14_a1475.
4. cis-1,2-Dihydroxy-4-methylcyclohexa-3,5-diene-1-carboxylate <=> 4-Methylcatechol. cis-1,2-Dihydroxy-4-methylcyclohexa-3,5-diene-1-carboxylate + NAD+ <=> 4-Methylcatechol + CO2 + NADH + H+ (R05292, EC 1.3.1.67). Catalysed by dihydroxycyclohexadiene carboxylate dehydrogenase: fabG2.
5. New starting compound: o-Toluate <=> 1,2-Dihydroxy-6-methylcyclohexa-3,5-dienecarboxylate. o-Toluate + Oxygen + NADH + H+ <=> 1,2-Dihydroxy-6-methylcyclohexa-3,5-dienecarboxylate + NAD+ (R05428, EC 1.14.12.-). Catalysed by benzoate/toluate 1,2-dioxygenase subunit alpha: OV14_a1477; benzoate/toluate 1,2-dioxygenase reductase component: OV14_a1475.
6. 1,2-Dihydroxy-6-methylcyclohexa-3,5-dienecarboxylate <=> 2,3-Dihydroxytoluene. 1,2-Dihydroxy-6-methylcyclohexa-3,5-dienecarboxylate + NAD+ <=> 2,3-Dihydroxytoluene + NADH + CO2 + H+ (R05314, EC 1.3.1.68). Catalysed by dihydroxycyclohexadiene carboxylate dehydrogenase: fabG2.
7. New starting compound: m-Methylbenzoate <=> 1,6-Dihydroxy-5-methylcyclohexa-2,4-dienecarboxylate. m-Methylbenzoate + NADH + Oxygen + H+ <=> 1,6-Dihydroxy-5-methylcyclohexa-2,4-dienecarboxylate + NAD+ (R05665, EC 1.14.12.-). Catalysed by benzoate/toluate 1,2-dioxygenase subunit alpha: OV14_a1477; benzoate/toluate 1,2-dioxygenase reductase component: OV14_a1475.
8. 1,6-Dihydroxy-5-methylcyclohexa-2,4-dienecarboxylate <=> 2,3-Dihydroxytoluene. 1,6-Dihydroxy-5-methylcyclohexa-2,4-dienecarboxylate + NAD+ <=> 2,3-Dihydroxytoluene + CO2 + NADH + H+ (R05309, EC 1.3.1.-). Catalysed by dihydroxycyclohexadiene carboxylate dehydrogenase: fabG2.

[Lysine degradation, bacteria, L-lysine => D-lysine => succinate (module M00960, partly present)]
1. L-Lysine <=> D-Lysine (R00460, EC 5.1.1.10). Catalysed by amino-acid racemase: asr (OV14_a1652).
2. D-Lysine <=> 6-Amino-2-oxohexanoate (R13034). Catalysed by D-lysine oxidase: OV14_1673, OV14_b0683.
3. 6-Amino-2-oxohexanoate => Delta1-Piperideine-2-carboxylate. 6-Amino-2-oxohexanoate <=> Delta1-Piperideine-2-carboxylate + H2O (R04175). Non-enzymatic.
4. Delta1-Piperideine-2-carboxylate <=> L-Pipecolate. L-Pipecolate + NADP+ <=> Delta1-Piperideine-2-carboxylate + NADPH + H+ (R02203, EC 1.5.1.21). Catalysed by delta1-piperideine-2-carboxylate reductase: mdh (OV14_a1330).
5. L-Pipecolate <=> (S)-2,3,4,5-Tetrahydropyridine-2-carboxylate. (S)-2,3,4,5-Tetrahydropyridine-2-carboxylate <=> L-Pipecolate (R08414). Catalysed by L-pipecolate oxidase: OV14_3620, OV14_a0109.
6. (S)-2,3,4,5-Tetrahydropyridine-2-carboxylate => L-2-Aminoadipate 6-semialdehyde. Reaction R02317. No gene is listed for this step.
7. L-2-Aminoadipate 6-semialdehyde <=> L-2-Aminoadipate (R13037). Catalysed by L-aminoadipate-semialdehyde dehydrogenase: OV14_0815.
8. L-2-Aminoadipate <=> 2-Oxoadipate. Reaction R01939. No gene is listed for this step.
9. 2-Oxoadipate <=> (R)-2-Hydroxyglutarate. 2-Oxoadipate + Oxygen <=> (R)-2-Hydroxyglutarate + CO2 (R13011, EC 1.13.11.93). Catalysed by 2-oxoadipate dioxygenase/decarboxylase: OV14_0813.
10. (R)-2-Hydroxyglutarate <=> 2-Oxoglutarate. Reaction R13036. No gene is listed for this step.
11. 2-Oxoglutarate <=> Succinate. Reaction R12216. No gene is listed for this step.

[Ectoine biosynthesis, aspartate => ectoine (module M00033, partly present)]
1. L-Aspartate <=> 4-Phospho-L-aspartate. ATP + L-Aspartate <=> ADP + 4-Phospho-L-aspartate (R00480, EC 2.7.2.4). Catalysed by aspartate kinase: lysC (OV14_0005).
2. 4-Phospho-L-aspartate <=> L-Aspartate 4-semialdehyde. L-Aspartate 4-semialdehyde + Orthophosphate + NADP+ <=> 4-Phospho-L-aspartate + NADPH + H+ (R02291, EC 1.2.1.11). Catalysed by aspartate-semialdehyde dehydrogenase: OV14_0847.
3. L-Aspartate 4-semialdehyde <=> L-2,4-Diaminobutanoate. Reaction R06977 (OV14_b1405), as in step 3 of module M00919.
4. L-2,4-Diaminobutanoate <=> N(gamma)-Acetyldiaminobutyrate. Reaction R06978. No gene is listed for this step.
5. N(gamma)-Acetyldiaminobutyrate <=> Ectoine. N(gamma)-Acetyldiaminobutyrate <=> H2O + Ectoine (R06979, EC 4.2.1.108). Catalysed by L-ectoine synthase: OV14_0861.

[Assimilatory sulfate reduction, sulfate => H2S (module M00176, partly present)]
1. Sulfate <=> Adenylyl sulfate. ATP + Sulfate <=> Diphosphate + Adenylyl sulfate (R00529, EC 2.7.7.4). Catalysed by bifunctional enzyme CysN/CysC: nodQ (OV14_b1343); sulfate adenylyltransferase subunit 1: cysN (OV14_1902); sulfate adenylyltransferase subunit 2: cysD (OV14_1903), nodP (OV14_b1344).
2. Adenylyl sulfate <=> 3'-Phosphoadenylyl sulfate. ATP + Adenylyl sulfate <=> ADP + 3'-Phosphoadenylyl sulfate (R00509, EC 2.7.1.25). Catalysed by bifunctional enzyme CysN/CysC: nodQ.
3. 3'-Phosphoadenylyl sulfate <=> Sulfite. Thioredoxin + 3'-Phosphoadenylyl sulfate <=> Thioredoxin disulfide + Sulfite + Adenosine 3',5'-bisphosphate (R02021, EC 1.8.4.8). Catalysed by phosphoadenosine phosphosulfate reductase: cysH (OV14_1904).
4. Sulfite <=> Hydrogen sulfide. Hydrogen sulfide + 3 NADP+ + 3 H2O <=> Sulfite + 3 NADPH + 3 H+ (R00858, EC 1.8.1.2). Catalysed by sulfite reductase (NADPH) hemoprotein beta-component: OV14_2544.

[Denitrification, nitrate => nitrogen (module M00529, partly present)]
1. Nitrate <=> Nitrite. Reaction R00798 (narB, napA, napB), as in step 1 of module M00531.
Alternative to step 1: Nitrate => Nitrite. 2 Ferrocytochrome + Nitrate <=> 2 Ferricytochrome + Nitrite + H2O (R03071, EC 1.9.6.1). Catalysed by nitrate reductase (cytochrome): napA.
2. Nitrite <=> Nitric oxide. Nitric oxide + H2O + Ferricytochrome c <=> Nitrite + Ferrocytochrome c + H+ (R00783, EC 1.7.2.1). Catalysed by nitrite reductase (NO-forming): nirK (OV14_b0141). Alternatively: Nitric oxide + H2O + Oxidized azurin <=> Nitrite + Reduced azurin + H+ (R00785, EC 1.7.2.1). Catalysed by nitrite reductase (NO-forming): nirK.
3. Nitric oxide <=> Nitrous oxide. 2 Nitric oxide + 2 Ferrocytochrome c + 2 H+ <=> Nitrous oxide + 2 Ferricytochrome c + H2O (R00294, EC 1.7.2.5). Catalysed by nitric oxide reductase subunit C: norC (OV14_b0153); nitric oxide reductase subunit B: norB (OV14_b0152).
4. Nitrous oxide <=> Nitrogen. Reaction R02804. No gene is listed for this step.

[Catechol ortho-cleavage, catechol => 3-oxoadipate (module M00568, partly present)]
1. Catechol <=> cis,cis-Muconate. Catechol + Oxygen <=> cis,cis-Muconate (R00817, EC 1.13.11.1). Catalysed by catechol 1,2-dioxygenase: OV14_a1478, OV14_a1794, OV14_b1127.
2. cis,cis-Muconate <=> (S)-5-Oxo-2,5-dihydrofuran-2-acetate (R06989, EC 5.5.1.1). Catalysed by muconate cycloisomerase: OV14_a1480, OV14_a1793.
3. (S)-5-Oxo-2,5-dihydrofuran-2-acetate <=> 2-Oxo-2,3-dihydrofuran-5-acetate. Reaction R06990. No gene is listed for this step.
4. 2-Oxo-2,3-dihydrofuran-5-acetate <=> 3-Oxoadipate. 2-Oxo-2,3-dihydrofuran-5-acetate + H2O <=> 3-Oxoadipate (R02991, EC 3.1.1.24). Catalysed by 3-oxoadipate enol-lactonase: OV14_a0997, OV14_a1472.

[Galacturonate degradation, bacteria, galacturonate => pyruvate + glyceraldehyde-3P (module M00631, partly present)]
1. D-Galacturonate <=> D-Tagaturonate. Reaction R01983. No gene is listed for this step.
2. D-Tagaturonate <=> D-Altronate. D-Altronate + NAD+ <=> D-Tagaturonate + NADH + H+ (R02555, EC 1.1.1.58). Catalysed by tagaturonate reductase: OV14_0892.
3. D-Altronate <=> 2-Dehydro-3-deoxy-D-gluconate. Reaction R01540. No gene is listed for this step.
4. 2-Dehydro-3-deoxy-D-gluconate <=> 2-Dehydro-3-deoxy-6-phospho-D-gluconate. ATP + 2-Dehydro-3-deoxy-D-gluconate <=> ADP + 2-Dehydro-3-deoxy-6-phospho-D-gluconate (R01541, EC 2.7.1.45). Catalysed by 2-dehydro-3-deoxygluconokinase: kdgK (OV14_3886).
5. 2-Dehydro-3-deoxy-6-phospho-D-gluconate <=> Pyruvate + D-Glyceraldehyde 3-phosphate. Reaction R05605 (OV14_0400, OV14_b1218), as in step 4 of module M00008.

[Further reactions]
Acetyl-CoA <=> Malonyl-CoA. ATP + Acetyl-CoA + HCO3- <=> ADP + Orthophosphate + Malonyl-CoA (R00742, EC 6.4.1.2). Catalysed by acetyl-CoA carboxylase, biotin carboxylase subunit: accB (OV14_2374), accB (OV14_a1562); acetyl-CoA carboxylase carboxyl transferase subunit alpha: accA (OV14_0142); acetyl-CoA carboxylase carboxyl transferase subunit beta: accD (OV14_0909); acetyl-CoA carboxylase biotin carboxyl carrier protein: accC2 (OV14_2375).
3-Hydroxypropionyl-CoA <=> Propenoyl-CoA. 3-Hydroxypropionyl-CoA <=> Propenoyl-CoA + H2O (R03045, EC 4.2.1.17). Catalysed by enoyl-CoA hydratase: OV14_1277; 3-hydroxyacyl-CoA dehydrogenase / enoyl-CoA hydratase / 3-hydroxybutyryl-CoA epimerase: fadB (OV14_1457).
Propanoyl-CoA <=> (S)-Methylmalonyl-CoA. ATP + Propanoyl-CoA + HCO3- <=> ADP + Orthophosphate + (S)-Methylmalonyl-CoA (R01859, EC 6.4.1.3). Catalysed by propionyl-CoA carboxylase alpha subunit: pccA (OV14_a0918); propionyl-CoA carboxylase beta subunit: ppcB (OV14_a0916).
(S)-Methylmalonyl-CoA <=> (R)-Methylmalonyl-CoA. (R)-Methylmalonyl-CoA <=> (S)-Methylmalonyl-CoA (R02765, EC 5.1.99.1). Catalysed by methylmalonyl-CoA/ethylmalonyl-CoA epimerase: OV14_2331.
(R)-Methylmalonyl-CoA <=> Succinyl-CoA (R00833, EC 5.4.99.2). Catalysed by methylmalonyl-CoA mutase: bhbA (OV14_a0919).
Crotonoyl-CoA <=> (S)-3-Hydroxybutanoyl-CoA. (S)-3-Hydroxybutanoyl-CoA <=> Crotonoyl-CoA + H2O (R03026, EC 4.2.1.17). Catalysed by enoyl-CoA hydratase: OV14_1277; 3-hydroxyacyl-CoA dehydrogenase / enoyl-CoA hydratase / 3-hydroxybutyryl-CoA epimerase: fadB.
(S)-3-Hydroxybutanoyl-CoA <=> Acetoacetyl-CoA. (S)-3-Hydroxybutanoyl-CoA + NAD+ <=> Acetoacetyl-CoA + NADH + H+ (R01975, EC 1.1.1.35). Catalysed by 3-hydroxyacyl-CoA dehydrogenase / enoyl-CoA hydratase / 3-hydroxybutyryl-CoA epimerase: fadB; 3-hydroxyacyl-CoA dehydrogenase: OV14_a0981.
Acetoacetyl-CoA <=> Acetyl-CoA. 2 Acetyl-CoA <=> CoA + Acetoacetyl-CoA (R00238, EC 2.3.1.9). Catalysed by acetyl-CoA C-acetyltransferase: OV14_0462, OV14_0785, fadA (OV14_1459), OV14_1823.
Catechol <=> 2-Hydroxymuconate semialdehyde. Catechol + Oxygen <=> 2-Hydroxymuconate semialdehyde (R00816, EC 1.13.11.2). Catalysed by catechol 2,3-dioxygenase: OV14_1997.
2-Hydroxymuconate <=> gamma-Oxalocrotonate (R03966, EC 5.3.2.6). Catalysed by 4-oxalocrotonate tautomerase: OV14_a0911.
4-Methylcatechol <=> 2-Hydroxy-5-methyl-cis,cis-muconic semialdehyde. 4-Methylcatechol + Oxygen <=> 2-Hydroxy-5-methyl-cis,cis-muconic semialdehyde (R05295, EC 1.13.11.2). Catalysed by catechol 2,3-dioxygenase: OV14_1997.
2-Hydroxy-5-methyl-cis,cis-muconate <=> 2-Oxo-5-methyl-cis-muconate (R05389, EC 5.3.2.6). Catalysed by 4-oxalocrotonate tautomerase: OV14_a0911.
Acetoacetyl-CoA <=> (R)-3-Hydroxybutanoyl-CoA. (R)-3-Hydroxybutanoyl-CoA + NADP+ <=> Acetoacetyl-CoA + NADPH + H+ (R01977, EC 1.1.1.36). Catalysed by acetoacetyl-CoA reductase: OV14_0783.
(2S)-Ethylmalonyl-CoA <=> (2R)-Ethylmalonyl-CoA (R09979, EC 5.1.99.1). Catalysed by methylmalonyl-CoA/ethylmalonyl-CoA epimerase: OV14_2331.
Oxaloacetate + Acetyl-CoA <=> Citrate. Citrate + CoA <=> Acetyl-CoA + H2O + Oxaloacetate (R00351, EC 2.3.3.1). Catalysed by citrate synthase: gltA (OV14_2589), OV14_b0008, gltA (OV14_b0009).
Isocitrate <=> Oxalosuccinate. Isocitrate + NADP+ <=> Oxalosuccinate + NADPH + H+ (R01899, EC 1.1.1.42). Catalysed by isocitrate dehydrogenase: icd.
Oxalosuccinate <=> 2-Oxoglutarate. Oxalosuccinate <=> 2-Oxoglutarate + CO2 (R00268, EC 1.1.1.42). Catalysed by isocitrate dehydrogenase: icd.
2-Oxoglutarate <=> L-Glutamate. L-Glutamate + NADP+ + H2O <=> 2-Oxoglutarate + Ammonia + NADPH + H+ (R00248, EC 1.4.1.13). Catalysed by glutamate synthase (NADPH) large chain: gltB1 (OV14_0309); glutamate synthase (NADPH) small chain: gltD (OV14_0308).
5-Oxopentanoate <=> Glutarate. 5-Oxopentanoate + NAD+ + H2O <=> Glutarate + NADH + H+ (R02401, EC 1.2.1.20). Catalysed by succinate-semialdehyde dehydrogenase / glutarate-semialdehyde dehydrogenase: OV14_0890, OV14_a0503, gabD (OV14_a0608), OV14_c0061.
Glutarate <=> Glutaryl-CoA. Glutarate + Succinyl-CoA <=> Glutaryl-CoA + Succinate (R13035, EC 2.8.3.-). Catalysed by glutaryl-CoA transferase: OV14_a0501.
Glutaryl-CoA <=> Crotonoyl-CoA. Glutaryl-CoA + Electron-transferring flavoprotein <=> Crotonoyl-CoA + Reduced electron-transferring flavoprotein + CO2 (R02488, EC 1.3.8.6). Catalysed by glutaryl-CoA dehydrogenase: gcdH (OV14_a0500).
Glycine <=> L-Serine. 5,10-Methylenetetrahydrofolate + Glycine + H2O <=> Tetrahydrofolate + L-Serine (R00945, EC 2.1.2.1). Catalysed by glycine hydroxymethyltransferase: glyA (OV14_2241).
Hydroxypyruvate <=> D-Glycerate. D-Glycerate + NAD+ <=> Hydroxypyruvate + NADH + H+ (R01388, EC 1.1.1.26, 1.1.1.81). Catalysed by glyoxylate reductase: gyaR (OV14_1009); glyoxylate/hydroxypyruvate reductase: OV14_0989, OV14_a1914.
D-Glycerate <=> 2-Phospho-D-glycerate. D-Glycerate + ATP <=> 2-Phospho-D-glycerate + ADP (R08572, EC 2.7.1.165). Catalysed by glycerate 2-kinase: ttuD2 (OV14_0819), OV14_a0424, OV14_a1689, OV14_b0601, ttuD2 (OV14_b0721).
2-Phospho-D-glycerate <=> Phosphoenolpyruvate. 2-Phospho-D-glycerate <=> Phosphoenolpyruvate + H2O (R00658, EC 4.2.1.11). Catalysed by enolase 1/2/3: OV14_2516, OV14_b1249.
trans-Cinnamate <=> cis-3-(3-Carboxyethenyl)-3,5-cyclohexadiene-1,2-diol. trans-Cinnamate + Oxygen + NADH + H+ <=> cis-3-(3-Carboxyethenyl)-3,5-cyclohexadiene-1,2-diol + NAD+ (R06783, EC 1.14.12.19). Catalysed by 3-phenylpropionate/trans-cinnamate dioxygenase ferredoxin reductase component: OV14_1720, OV14_a0851; 3-phenylpropionate/trans-cinnamate dioxygenase ferredoxin component: OV14_a0852.
